Phenylalanine metabolism in Pseudomonas citronellolis
Subsystem of Pseudomonas_citronellolis_P3B5_SEED_model (roschlec/phdproject), a genome-scale metabolic model of Pseudomonas citronellolis. It holds 12 reactions and 30 genes.
The model file names no subsystems; reactions are grouped by the subsystem or pathway that their identifiers have in BiGG, VMH, KEGG or MetaCyc, so a group may be only a fragment of its pathway.

reaction | equation | compartment | EC | gene rule | PMID
2-phenylacetamide amidohydrolase | H2O + H+ + 2-Phenylacetamide ⇌ NH3 + PACT | cytosol_0 | 3.5.1.4 | fig|53408.12.peg.1160 or fig|53408.12.peg.2183 or fig|53408.12.peg.4949 or fig|53408.12.peg.3918 | -
Phenylacetate:CoA ligase | ATP + CoA + PACT → PPi + AMP + 2 H+ + Phenylacetyl-CoA | cytosol_0 | 6.2.1.30 | fig|53408.12.peg.3417 | -
acetaldehyde:NAD+ oxidoreductase (CoA-acetylating) | NAD + CoA + Acetaldehyde ⇌ NADH + Acetyl-CoA + H+ | cytosol_0 | 1.2.1.10 | fig|53408.12.peg.3655 | -
L Phenylalanine tetrahydrobiopterin oxygen oxidoreductase 4 hydroxylating | O2 + L-Phenylalanine + Tetrahydrobiopterin → H2O + L-Tyrosine + Dihydrobiopterin | cytosol_0 | 1.14.16.1 | fig|53408.12.peg.4378 | -
L phenylalanine carboxy lyase phenylethylamine forming | L-Phenylalanine + H+ → CO2 + Phenethylamine | cytosol_0 | 4.1.1.28, 4.1.1.53 | fig|53408.12.peg.4786 | -
Phenethylamine:oxygen oxidoreductase (deaminating) | H2O + O2 + Phenethylamine ⇌ NH3 + H2O2 + alpha-Tolualdehyde | cytosol_0 | 1.4.3.21, 1.4.3.4, 1.4.3.6 | fig|53408.12.peg.4385 | -
(S)-3-hydroxyacyl-CoA:NAD+ oxidoreductase | NAD + 4 H+ + (3S)-3-Hydroxyadipyl-CoA ⇌ NADH + 3-Oxoadipyl-CoA | cytosol_0 | 1.1.1.157, 1.1.1.35 | ((fig|53408.12.peg.3866 or fig|53408.12.peg.3909) and (fig|53408.12.peg.6159 or fig|53408.12.peg.3866 or fig|53408.12.peg.357 or fig|53408.12.peg.1923 or fig|53408.12.peg.2879 or fig|53408.12.peg.67 or fig|53408.12.peg.62 or fig|53408.12.peg.3027 or fig|53408.12.peg.4229)) or (fig|53408.12.peg.4229 or fig|53408.12.peg.1923 or fig|53408.12.peg.357 or fig|53408.12.peg.6159 or fig|53408.12.peg.3866 or fig|53408.12.peg.2879 or fig|53408.12.peg.67 or fig|53408.12.peg.3027 or fig|53408.12.peg.62) | -
4 hydroxy 2 oxopentanoate pyruvate lyase acetaldehyde forming | Pyruvate + Acetaldehyde ⇌ 4-Hydroxy-2-oxovalerate | cytosol_0 | 4.1.3.39 | (fig|53408.12.peg.2364 or fig|53408.12.peg.2589) or (fig|53408.12.peg.2364 or fig|53408.12.peg.2589) | -
L phenylalanine ammonia lyase trans cinnamate forming | L-Phenylalanine ⇌ NH3 + (E)-Cinnamate | cytosol_0 | 4.3.1.24, 4.3.1.25, 4.3.1.5 | fig|53408.12.peg.5832 or fig|53408.12.peg.5825 or fig|53408.12.peg.1264 | -
2-oxopent-4-enoate hydratase | H2O + Oxopent-4-enoate → 4-Hydroxy-2-oxovalerate | cytosol_0 | 4.2.1.80 | fig|53408.12.peg.2362 | -
L-Phenylalanine:2-oxoglutarate aminotransferase | 2-Oxoglutarate + L-Phenylalanine ⇌ L-Glutamate + Phenylpyruvate | cytosol_0 | 2.6.1.1, 2.6.1.5, 2.6.1.57 | fig|53408.12.peg.1766 or (fig|53408.12.peg.1699 and fig|53408.12.peg.1189) or fig|53408.12.peg.1766 | -
Phenylpyruvate:oxygen oxidoreductase (hydroxylating,decarboxylating) | O2 + Phenylpyruvate → CO2 + 2-Hydroxyphenylacetate | cytosol_0 | 1.13.11.27 | (fig|53408.12.peg.1302 or fig|53408.12.peg.3633) or (fig|53408.12.peg.1302 or fig|53408.12.peg.3633) | -